One subsystem of 1703345.0 (lanl/friendlyNets), a genome-scale metabolic model of Niastella vici: 18 reactions and 32 genes.
The model file names no subsystems; reactions are grouped by the subsystem or pathway that their identifiers have in BiGG, VMH, KEGG or MetaCyc, so a group may be only a fragment of its pathway.

1. ATP:oxaloacetate carboxy-lyase (transphosphorylating;phosphoenolpyruvate-forming), EC 4.1.1.49
   Oxaloacetate + ATP -> CO2 + Phosphoenolpyruvate + ADP  (cytosol)
   Genes: WP_081147107.1

2. 2-phospho-D-glycerate hydro-lyase (phosphoenolpyruvate-forming), EC 4.2.1.11
   2-Phospho-D-glycerate <-> H2O + Phosphoenolpyruvate  (cytosol)
   Genes: WP_081153515.1 or WP_081144686.1

3. D-Glyceraldehyde-3-phosphate:NAD+ oxidoreductase(phosphorylating), EC 1.2.1.12, 1.2.1.59
   NAD + Phosphate + Glyceraldehyde3-phosphate <-> 1,3-Bisphospho-D-glycerate + NADH + H+  (cytosol)
   Genes: WP_081145855.1 or WP_081149472.1 or WP_081146833.1

4. ATP:3-phospho-D-glycerate 1-phosphotransferase, EC 2.7.2.3
   3-Phosphoglycerate + ATP <-> ADP + 1,3-Bisphospho-D-glycerate  (cytosol)
   Genes: WP_081146832.1

5. beta-D-Glucose 6-phosphate ketol-isomerase, EC 5.3.1.9
   beta-D-Glucose 6-phosphate <-> D-fructose-6-phosphate  (cytosol)
   Genes: WP_081148568.1

6. (S)-Lactate:NAD+ oxidoreductase, EC 1.1.1.27
   NAD + L-Lactate <-> NADH + Pyruvate + H+  (cytosol)
   Genes: WP_081145239.1 or WP_081147203.1

7. ATP:pyruvate 2-O-phosphotransferase, EC 2.7.1.40
   ATP + Pyruvate -> ADP + Phosphoenolpyruvate + H+  (cytosol)
   Genes: WP_081154912.1

8. pyruvate:thiamin diphosphate acetaldehydetransferase (decarboxylating), EC 1.2.4.1, 2.2.1.6, 4.1.1.1
   Pyruvate + TPP + H+ -> CO2 + 2-Hydroxyethyl-ThPP  (cytosol)
   Genes: (WP_081147701.1 and WP_081147699.1) or (WP_081155039.1 and WP_081155941.1)

9. 2-(alpha-Hydroxyethyl)thiamine diphosphate:lipoamide, EC 1.2.4.1
   2-Hydroxyethyl-ThPP + Lipoamide <-> S-Acetyldihydrolipoamide + TPP  (cytosol)
   Genes: WP_081155039.1 and WP_081155941.1

10. acetyl-CoA:enzyme N6-(dihydrolipoyl)lysine S-acetyltransferase, EC 2.3.1.12
   Acetyl-CoA + Dihydrolipoamide <-> CoA + S-Acetyldihydrolipoamide  (cytosol)
   Genes: WP_081146530.1

11. D-glyceraldehyde-3-phosphate aldose-ketose-isomerase, EC 5.3.1.1
   Glyceraldehyde3-phosphate <-> Glycerone-phosphate  (cytosol)
   Genes: WP_081148972.1

12. 2-Phospho-D-glycerate 2,3-phosphomutase, EC 5.4.2.1, 5.4.2.11, 5.4.2.12
   2-Phospho-D-glycerate <-> 3-Phosphoglycerate  (cytosol)
   Genes: WP_081144508.1

13. Ethanol:NAD+ oxidoreductase, EC 1.1.1.1, 1.1.1.71
   Ethanol + NAD <-> NADH + H+ + Acetaldehyde  (cytosol)
   Genes: WP_081155663.1 or WP_216823449.1 or WP_081155606.1 or WP_081144998.1 or WP_081149985.1 or WP_216823361.1

14. Acetaldehyde:NAD+ oxidoreductase, EC 1.2.1.3, 1.2.1.5
   H2O + NAD + Acetaldehyde -> NADH + Acetate + 2 H+  (cytosol)
   Genes: WP_081145378.1 or WP_143773889.1

15. Acetate:CoA ligase (AMP-forming), EC 6.2.1.1
   ATP + CoA + Acetate -> PPi + AMP + Acetyl-CoA + H+  (cytosol)
   Genes: WP_081144679.1 or WP_081147489.1

16. Acetaldehyde:NADP+ oxidoreductase, EC 1.2.1.3, 1.2.1.4, 1.2.1.5
   H2O + NADP + Acetaldehyde <-> NADPH + Acetate + 2 H+  (cytosol)
   Genes: WP_081156013.1

17. alpha-D-Glucose 1-phosphate 1,6-phosphomutase, EC 5.4.2.2, 5.4.2.5
   Glucose-1-phosphate <-> D-glucose-6-phosphate  (cytosol)
   Genes: WP_081148865.1

18. D-glucose 1-epimerase, EC 5.1.3.3
   D-Glucose <-> beta-D-Glucose  (cytosol)
   Genes: WP_081147153.1 or WP_081148196.1

Subsystem: Glycolysis / Gluconeogenesis